# Metabolic pathways - Brevibacillus brevis (part 3 of 8)
KEGG pathway bbe01100
Organism: Brevibacillus brevis (Prokaryotes > Bacteria > Bacilli > Brevibacillus)
Derived from the reference map by orthology, which does not show that the pathway is active here.

Ornithine biosynthesis, glutamate => ornithine (module M00028, complete in this genome):
5) N-Acetylornithine <=> L-Ornithine. N-Acetylornithine + H2O <=> Acetate + L-Ornithine (R00669, EC 3.5.1.16). Catalysed by acetylornithine deacetylase: argE (BBR47_20960), BBR47_42340.

Guanine ribonucleotide biosynthesis, IMP => GDP,GTP (module M00050, complete in this genome):
1) IMP <=> Xanthosine 5'-phosphate. IMP + NAD+ + H2O <=> Xanthosine 5'-phosphate + NADH + H+ (R01130, EC 1.1.1.205). Catalysed by IMP dehydrogenase: guaB (BBR47_00140), BBR47_06650.
2) Xanthosine 5'-phosphate <=> GMP. ATP + Xanthosine 5'-phosphate + Ammonia <=> AMP + Diphosphate + GMP (R01230, EC 6.3.5.2). Catalysed by GMP synthase (glutamine-hydrolysing): guaA (BBR47_05310). Alternatively: ATP + Xanthosine 5'-phosphate + L-Glutamine + H2O <=> AMP + Diphosphate + GMP + L-Glutamate (R01231, EC 6.3.5.2). Catalysed by GMP synthase (glutamine-hydrolysing): guaA.
3) GMP <=> GDP. ATP + GMP <=> ADP + GDP (R00332, EC 2.7.4.8). Catalysed by guanylate kinase: gmk (BBR47_37340).
4) GDP <=> GTP. ATP + GDP <=> ADP + GTP (R00330, EC 2.7.4.6). Catalysed by nucleoside-diphosphate kinase: ndk.

Pyrimidine ribonucleotide biosynthesis, UMP => UDP/UTP,CDP/CTP (module M00052, complete in this genome):
1) UMP <=> UDP. ATP + UMP <=> ADP + UDP (R00158, EC 2.7.4.22). Catalysed by uridylate kinase: pyrH (BBR47_34460).
2) UDP <=> UTP. ATP + UDP <=> ADP + UTP (R00156, EC 2.7.4.6). Catalysed by nucleoside-diphosphate kinase: ndk.
3) UTP <=> CTP. ATP + UTP + Ammonia <=> ADP + Orthophosphate + CTP (R00571, EC 6.3.4.2). Catalysed by CTP synthase: pyrG (BBR47_54920). Alternatively: ATP + UTP + L-Glutamine + H2O <=> ADP + Orthophosphate + CTP + L-Glutamate (R00573, EC 6.3.4.2). Catalysed by CTP synthase: pyrG.
4) CTP <=> CDP. ATP + CDP <=> ADP + CTP (R00570, EC 2.7.4.6). Catalysed by nucleoside-diphosphate kinase: ndk.

NAD biosynthesis, aspartate => quinolinate => NAD (module M00115, complete in this genome):
1) L-Aspartate <=> Iminoaspartate. L-Aspartate + Oxygen <=> Iminoaspartate + Hydrogen peroxide (R00481, EC 1.4.3.16). Catalysed by L-aspartate oxidase: nadB (BBR47_01320).
2) Iminoaspartate <=> Quinolinate. Quinolinate + 2 H2O + Orthophosphate <=> Iminoaspartate + Glycerone phosphate (R04292, EC 2.5.1.72). Catalysed by quinolinate synthase: nadA (BBR47_01260).
3) Quinolinate <=> Nicotinate D-ribonucleotide. Nicotinate D-ribonucleotide + Diphosphate + CO2 <=> Quinolinate + 5-Phospho-alpha-D-ribose 1-diphosphate (R03348, EC 2.4.2.19). Catalysed by nicotinate-nucleotide pyrophosphorylase (carboxylating): nadC (BBR47_01330).
4) Nicotinate D-ribonucleotide <=> Deamino-NAD+. ATP + Nicotinate D-ribonucleotide <=> Diphosphate + Deamino-NAD+ (R03005, EC 2.7.7.1, 2.7.7.18). Catalysed by nicotinate-nucleotide adenylyltransferase: BBR47_11020, nadD (BBR47_19910); HTH-type transcriptional regulator, transcriptional repressor of NAD biosynthesis genes: nadR (BBR47_15280).
5) Deamino-NAD+ <=> NAD+. ATP + Deamino-NAD+ + Ammonia <=> AMP + Diphosphate + NAD+ (R00189, EC 6.3.1.5). Catalysed by NAD+ synthase: nadE (BBR47_40780).

Pantothenate biosynthesis, valine/L-aspartate => pantothenate (module M00119, complete in this genome):
1) L-Valine <=> 3-Methyl-2-oxobutanoic acid. Reaction R01214 (ilvE), as in step 5 of module M00019.
2) 3-Methyl-2-oxobutanoic acid <=> 2-Dehydropantoate. 5,10-Methylenetetrahydrofolate + 3-Methyl-2-oxobutanoic acid + H2O <=> Tetrahydrofolate + 2-Dehydropantoate (R01226, EC 2.1.2.11). Catalysed by 3-methyl-2-oxobutanoate hydroxymethyltransferase: panB (BBR47_25020).
3) 2-Dehydropantoate <=> (R)-Pantoate. (R)-Pantoate + NADP+ <=> 2-Dehydropantoate + NADPH + H+ (R02472, EC 1.1.1.169). Catalysed by 2-dehydropantoate 2-reductase: panE (BBR47_38540), BBR47_49240.
4) New starting compound: L-Aspartate <=> beta-Alanine. L-Aspartate <=> beta-Alanine + CO2 (R00489, EC 4.1.1.11). Catalysed by aspartate 1-decarboxylase: panD (BBR47_25040), panD (BBR47_30880).
5) (R)-Pantoate + beta-Alanine <=> Pantothenate. ATP + (R)-Pantoate + beta-Alanine <=> AMP + Diphosphate + Pantothenate (R02473, EC 6.3.2.1). Catalysed by pantoate--beta-alanine ligase: panC (BBR47_25030).

Pentose phosphate pathway, non-oxidative phase, fructose-6P => ribose-5P (module M00007, complete in this genome):
1) D-Fructose 6-phosphate + D-Glyceraldehyde 3-phosphate <=> D-Erythrose 4-phosphate + D-Xylulose 5-phosphate (R01067, EC 2.2.1.1). Catalysed by transketolase: tktA (BBR47_42980).
2) D-Erythrose 4-phosphate + D-Fructose 6-phosphate <=> Sedoheptulose 7-phosphate + D-Glyceraldehyde 3-phosphate. Sedoheptulose 7-phosphate + D-Glyceraldehyde 3-phosphate <=> D-Erythrose 4-phosphate + D-Fructose 6-phosphate (R08575, EC 2.2.1.2). Catalysed by transaldolase: tal (BBR47_54880).
3) Sedoheptulose 7-phosphate + D-Glyceraldehyde 3-phosphate <=> D-Ribose 5-phosphate + D-Xylulose 5-phosphate (R01641, EC 2.2.1.1). Catalysed by transketolase: tktA.
4) D-Xylulose 5-phosphate <=> D-Ribulose 5-phosphate. D-Ribulose 5-phosphate <=> D-Xylulose 5-phosphate (R01529, EC 5.1.3.1). Catalysed by ribulose-phosphate 3-epimerase: rpe (BBR47_37230).
5) D-Ribulose 5-phosphate <=> D-Ribose 5-phosphate. D-Ribose 5-phosphate <=> D-Ribulose 5-phosphate (R01056, EC 5.3.1.6). Catalysed by ribose 5-phosphate isomerase B: rpiB (BBR47_54710).

Coenzyme A biosynthesis, pantothenate => CoA (module M00120, complete in this genome):
1) Pantothenate <=> D-4'-Phosphopantothenate. ATP + Pantothenate <=> ADP + D-4'-Phosphopantothenate (R03018, EC 2.7.1.33). Catalysed by type I pantothenate kinase: coaA (BBR47_13100); type III pantothenate kinase: coaX (BBR47_01340).
2) D-4'-Phosphopantothenate <=> (R)-4'-Phosphopantothenoyl-L-cysteine. CTP + D-4'-Phosphopantothenate + L-Cysteine <=> CMP + Diphosphate + (R)-4'-Phosphopantothenoyl-L-cysteine (R04231, EC 6.3.2.5). Catalysed by phosphopantothenoylcysteine decarboxylase / phosphopantothenate---cysteine ligase: coaBC (BBR47_37320).
3) (R)-4'-Phosphopantothenoyl-L-cysteine <=> Pantetheine 4'-phosphate. (R)-4'-Phosphopantothenoyl-L-cysteine <=> Pantetheine 4'-phosphate + CO2 (R03269, EC 4.1.1.36). Catalysed by phosphopantothenoylcysteine decarboxylase / phosphopantothenate---cysteine ligase: coaBC.
4) Pantetheine 4'-phosphate <=> Dephospho-CoA. ATP + Pantetheine 4'-phosphate <=> Diphosphate + Dephospho-CoA (R03035, EC 2.7.7.3). Catalysed by pantetheine-phosphate adenylyltransferase: coaD (BBR47_36390).
5) Dephospho-CoA <=> CoA. ATP + Dephospho-CoA <=> ADP + CoA (R00130, EC 2.7.1.24). Catalysed by dephospho-CoA kinase: coaE (BBR47_14070).

Biotin biosynthesis, pimeloyl-ACP/CoA => biotin (module M00123, complete in this genome):
1) Pimeloyl-[acyl-carrier protein] <=> 8-Amino-7-oxononanoate. Pimeloyl-[acyl-carrier protein] + L-Alanine <=> 8-Amino-7-oxononanoate + Acyl-carrier protein + CO2 (R10124, EC 2.3.1.47). Catalysed by 8-amino-7-oxononanoate synthase: bioF (BBR47_54610).
2) New starting compound: Pimeloyl-CoA <=> 8-Amino-7-oxononanoate. Pimeloyl-CoA + L-Alanine <=> 8-Amino-7-oxononanoate + CoA + CO2 (R03210, EC 2.3.1.47). Catalysed by 8-amino-7-oxononanoate synthase: bioF.
3) 8-Amino-7-oxononanoate <=> 7,8-Diaminononanoate. S-Adenosyl-L-methionine + 8-Amino-7-oxononanoate <=> S-Adenosyl-4-methylthio-2-oxobutanoate + 7,8-Diaminononanoate (R03231, EC 2.6.1.62). Catalysed by adenosylmethionine---8-amino-7-oxononanoate aminotransferase: bioA (BBR47_54640).
4) 7,8-Diaminononanoate <=> Dethiobiotin. ATP + 7,8-Diaminononanoate + CO2 <=> ADP + Orthophosphate + Dethiobiotin (R03182, EC 6.3.3.3). Catalysed by dethiobiotin synthetase: bioD (BBR47_54630).
5) Dethiobiotin <=> Biotin. Dethiobiotin + Sulfur donor + 2 S-Adenosyl-L-methionine + 2 e- + 2 H+ <=> Biotin + 2 L-Methionine + 2 5'-Deoxyadenosine (R01078, EC 2.8.1.6). Catalysed by biotin synthase: bioB (BBR47_54620).

Molybdenum cofactor biosynthesis, GTP => molybdenum cofactor (module M00880, complete in this genome):
1) GTP <=> (8S)-3',8-Cyclo-7,8-dihydroguanosine 5'-triphosphate. GTP + S-Adenosyl-L-methionine + Reduced acceptor <=> (8S)-3',8-Cyclo-7,8-dihydroguanosine 5'-triphosphate + 5'-Deoxyadenosine + L-Methionine + Acceptor (R09394, EC 4.1.99.22). Catalysed by GTP 3',8-cyclase: moaA (BBR47_16060).
2) (8S)-3',8-Cyclo-7,8-dihydroguanosine 5'-triphosphate <=> Precursor Z. (8S)-3',8-Cyclo-7,8-dihydroguanosine 5'-triphosphate + H2O <=> Precursor Z + Diphosphate (R11372, EC 4.6.1.17). Catalysed by cyclic pyranopterin monophosphate synthase: moaC (BBR47_41870).
3) Precursor Z <=> Molybdopterin. Precursor Z + 2 Thiocarboxy-[sulfur-carrier protein] <=> Molybdopterin + 2 Sulfur-carrier protein (R09395, EC 2.8.1.12). Catalysed by MoaE-MoaD fusion protein: moaDE (BBR47_41910).
4) Molybdopterin <=> Adenylated molybdopterin. ATP + Molybdopterin <=> Diphosphate + Adenylated molybdopterin (R09726, EC 2.7.7.75). Catalysed by molybdopterin adenylyltransferase: moaB (BBR47_16250); molybdopterin adenylyltransferase: mog (BBR47_05190).
5) Adenylated molybdopterin <=> Molybdoenzyme molybdenum cofactor. Adenylated molybdopterin + Molybdate <=> Molybdoenzyme molybdenum cofactor + AMP + H2O (R09735, EC 2.10.1.1). Catalysed by molybdopterin molybdotransferase: moeA (BBR47_11380).

Adenine ribonucleotide biosynthesis, IMP => ADP,ATP (module M00049, complete in this genome):
1) IMP <=> N6-(1,2-Dicarboxyethyl)-AMP. GTP + IMP + L-Aspartate <=> GDP + Orthophosphate + N6-(1,2-Dicarboxyethyl)-AMP (R01135, EC 6.3.4.4). Catalysed by adenylosuccinate synthase: purA (BBR47_59170).
2) N6-(1,2-Dicarboxyethyl)-AMP <=> AMP. N6-(1,2-Dicarboxyethyl)-AMP <=> Fumarate + AMP (R01083, EC 4.3.2.2). Catalysed by adenylosuccinate lyase: purB.
3) AMP <=> ADP. ATP + AMP <=> 2 ADP (R00127, EC 2.7.4.3). Catalysed by adenylate kinase: adk (BBR47_02420).
4) ADP <=> ATP. ATP + NDP <=> ADP + Nucleoside triphosphate (R00331, EC 2.7.4.6). Catalysed by nucleoside-diphosphate kinase: ndk.

Polyamine biosynthesis, arginine => agmatine => putrescine => spermidine (module M00133, complete in this genome):
1) L-Arginine <=> Agmatine. L-Arginine <=> Agmatine + CO2 (R00566, EC 4.1.1.19). Catalysed by arginine decarboxylase: speA (BBR47_38950), speA (BBR47_51780).
2) Agmatine <=> Putrescine. Agmatine + H2O <=> Putrescine + Urea (R01157, EC 3.5.3.11). Catalysed by agmatinase: speB (BBR47_55070).
3) New starting compound: S-Adenosyl-L-methionine <=> S-Adenosylmethioninamine. Reaction R00178 (speD), as in step 2 of module M00034.
4) S-Adenosylmethioninamine + Putrescine <=> Spermidine. Reaction R01920 (speE), as in step 3 of module M00034.

C1-unit interconversion, prokaryotes (module M00140, complete in this genome):
1) Tetrahydrofolate <=> 5,10-Methylenetetrahydrofolate. 5,10-Methylenetetrahydrofolate + Glycine + H2O <=> Tetrahydrofolate + L-Serine (R00945, EC 2.1.2.1). Catalysed by glycine hydroxymethyltransferase: BBR47_27450, glyA (BBR47_54690).
2) 5,10-Methylenetetrahydrofolate <=> 5,10-Methenyltetrahydrofolate. 5,10-Methylenetetrahydrofolate + NADP+ <=> 5,10-Methenyltetrahydrofolate + NADPH (R01220, EC 1.5.1.5). Catalysed by methylenetetrahydrofolate dehydrogenase (NADP+) / methenyltetrahydrofolate cyclohydrolase: folD (BBR47_23370).
3) 5,10-Methenyltetrahydrofolate <=> 10-Formyltetrahydrofolate. 5,10-Methenyltetrahydrofolate + H2O <=> 10-Formyltetrahydrofolate + H+ (R01655, EC 3.5.4.9). Catalysed by methylenetetrahydrofolate dehydrogenase (NADP+) / methenyltetrahydrofolate cyclohydrolase: folD.
4) 10-Formyltetrahydrofolate <=> Tetrahydrofolate. Tetrahydrofolate + Formate + ATP <=> ADP + Orthophosphate + 10-Formyltetrahydrofolate (R00943, EC 6.3.4.3). Catalysed by formate--tetrahydrofolate ligase: BBR47_56450.

Histidine degradation, histidine => N-formiminoglutamate => glutamate (module M00045, complete in this genome):
1) L-Histidine <=> Urocanate. L-Histidine <=> Urocanate + Ammonia (R01168, EC 4.3.1.3). Catalysed by histidine ammonia-lyase: hutH (BBR47_21400).
2) Urocanate <=> 4-Imidazolone-5-propanoate. 4-Imidazolone-5-propanoate <=> Urocanate + H2O (R02914, EC 4.2.1.49). Catalysed by urocanate hydratase: hutU (BBR47_42300).
3) 4-Imidazolone-5-propanoate <=> N-Formimino-L-glutamate. 4-Imidazolone-5-propanoate + H2O <=> N-Formimino-L-glutamate (R02288, EC 3.5.2.7). Catalysed by imidazolonepropionase: hutI (BBR47_42290).
4) N-Formimino-L-glutamate <=> N-Formyl-L-glutamate. Reaction R02286. No gene is listed for this step.
5) N-Formyl-L-glutamate <=> L-Glutamate. Reaction R00525. No gene is listed for this step.
Alternative to steps 4-5: N-Formimino-L-glutamate <=> L-Glutamate. N-Formimino-L-glutamate + H2O <=> L-Glutamate + Formamide (R02285, EC 3.5.3.8). Catalysed by formiminoglutamase: BBR47_39770.

Assimilatory sulfate reduction, sulfate => H2S (module M00176, complete in this genome):
1) Sulfate <=> Adenylyl sulfate. ATP + Sulfate <=> Diphosphate + Adenylyl sulfate (R00529, EC 2.7.7.4). Catalysed by sulfate adenylyltransferase: sat (BBR47_16160), sat (BBR47_42660).
2) Adenylyl sulfate <=> 3'-Phosphoadenylyl sulfate. ATP + Adenylyl sulfate <=> ADP + 3'-Phosphoadenylyl sulfate (R00509, EC 2.7.1.25). Catalysed by adenylylsulfate kinase: cysC (BBR47_42650).
3) 3'-Phosphoadenylyl sulfate <=> Sulfite. Thioredoxin + 3'-Phosphoadenylyl sulfate <=> Thioredoxin disulfide + Sulfite + Adenosine 3',5'-bisphosphate (R02021, EC 1.8.4.8). Catalysed by phosphoadenosine phosphosulfate reductase: BBR47_16150, cysH (BBR47_42670).
4) Sulfite <=> Hydrogen sulfide. Hydrogen sulfide + 3 NADP+ + 3 H2O <=> Sulfite + 3 NADPH + 3 H+ (R00858, EC 1.8.1.2). Catalysed by sulfite reductase (NADPH) flavoprotein alpha-component: cysJ (BBR47_58500); sulfite reductase (NADPH) hemoprotein beta-component: cysI (BBR47_58490).

Glycine cleavage system (module M00621, complete in this genome):
1) Glycine + Lipoylprotein <=> [Protein]-S8-aminomethyldihydrolipoyllysine + CO2 (R03425, EC 1.4.4.2). Catalysed by glycine cleavage system P protein (glycine dehydrogenase) subunit 1: gcvPA (BBR47_22980), BBR47_57640; glycine cleavage system P protein (glycine dehydrogenase) subunit 2: gcvPB (BBR47_22990), BBR47_57650.
2) [Protein]-S8-aminomethyldihydrolipoyllysine + Tetrahydrofolate <=> Dihydrolipoylprotein + 5,10-Methylenetetrahydrofolate + Ammonia (R04125, EC 2.1.2.10). Catalysed by glycine cleavage system T protein (aminomethyltransferase): gcvT (BBR47_22970).
3) Dihydrolipoylprotein <=> Lipoylprotein. Dihydrolipoylprotein + NAD+ <=> Lipoylprotein + NADH + H+ (R03815, EC 1.8.1.4). Catalysed by dihydrolipoyl dehydrogenase: lpd, BBR47_27590, BBR47_30010, pdhD, acoL.
4) From the substrate of step 2: Glycine + Tetrahydrofolate <=> Ammonia + 5,10-Methylenetetrahydrofolate. Glycine + Tetrahydrofolate + NAD+ <=> 5,10-Methylenetetrahydrofolate + Ammonia + CO2 + NADH + H+ (R01221, EC 1.4.1.27). Catalysed by glycine cleavage system P protein (glycine dehydrogenase) subunit 1: gcvPA, BBR47_57640; glycine cleavage system P protein (glycine dehydrogenase) subunit 2: gcvPB, BBR47_57650; dihydrolipoyl dehydrogenase: lpd, BBR47_27590, BBR47_30010, pdhD, acoL; glycine cleavage system T protein (aminomethyltransferase): gcvT; glycine cleavage system H protein: gcvH (BBR47_48650).

Leucine biosynthesis, 2-oxoisovalerate => 2-oxoisocaproate (module M00432, complete in this genome):
1) 3-Methyl-2-oxobutanoic acid + Acetyl-CoA <=> alpha-Isopropylmalate. alpha-Isopropylmalate + CoA <=> Acetyl-CoA + 3-Methyl-2-oxobutanoic acid + H2O (R01213, EC 2.3.3.13). Catalysed by 2-isopropylmalate synthase: BBR47_10150, leuA (BBR47_16210), BBR47_43820.
2) alpha-Isopropylmalate => (2R,3S)-3-Isopropylmalate. alpha-Isopropylmalate <=> 2-Isopropylmaleate + H2O (R03968, EC 4.2.1.33). Catalysed by 3-isopropylmalate/(R)-2-methylmalate dehydratase large subunit: leuC (BBR47_25330); 3-isopropylmalate/(R)-2-methylmalate dehydratase small subunit: leuD (BBR47_25320). Then: (2R,3S)-3-Isopropylmalate <=> 2-Isopropylmaleate + H2O (R04001, EC 4.2.1.33). Catalysed by 3-isopropylmalate/(R)-2-methylmalate dehydratase large subunit: leuC; 3-isopropylmalate/(R)-2-methylmalate dehydratase small subunit: leuD.
3) (2R,3S)-3-Isopropylmalate <=> 4-Methyl-2-oxopentanoate. (2R,3S)-3-Isopropylmalate + NAD+ <=> (2S)-2-Isopropyl-3-oxosuccinate + NADH + H+ (R04426, EC 1.1.1.85). Catalysed by 3-isopropylmalate dehydrogenase: leuB (BBR47_16220). Then: 4-Methyl-2-oxopentanoate + CO2 <=> (2S)-2-Isopropyl-3-oxosuccinate (R01652). Non-enzymatic.

Fatty acid biosynthesis, initiation (module M00082, complete in this genome):
1) Acetyl-CoA <=> Malonyl-CoA. ATP + Acetyl-CoA + HCO3- <=> ADP + Orthophosphate + Malonyl-CoA (R00742, EC 6.4.1.2). Catalysed by acetyl-CoA carboxylase, biotin carboxylase subunit: accC (BBR47_23310), BBR47_26920, yngH (BBR47_38590); acetyl-CoA carboxylase carboxyl transferase subunit alpha: accA (BBR47_13820), BBR47_31840; acetyl-CoA carboxylase carboxyl transferase subunit beta: accD (BBR47_13810); acetyl-CoA carboxylase biotin carboxyl carrier protein: accB (BBR47_23300), BBR47_26860, BBR47_26910, BBR47_38580.
2) Malonyl-CoA <=> Malonyl-[acyl-carrier protein]. Malonyl-CoA + Acyl-carrier protein <=> CoA + Malonyl-[acyl-carrier protein] (R01626, EC 2.3.1.39). Catalysed by [acyl-carrier-protein] S-malonyltransferase: BBR47_31940, fabD (BBR47_36260).
3) From the substrate of step 1: Acetyl-CoA <=> Acetyl-[acyl-carrier protein]. Reaction R01624. No gene is listed for this step.
4) Acetyl-[acyl-carrier protein] + Malonyl-[acyl-carrier protein] <=> Acetoacetyl-[acp]. Reaction R04355 (fabF), as in step 1 of module M00083.
Alternative to steps 3-4: Acetyl-CoA + Malonyl-[acyl-carrier protein] <=> Acetoacetyl-[acp]. Acetyl-CoA + Malonyl-[acyl-carrier protein] <=> Acetoacetyl-[acp] + CoA + CO2 (R10707, EC 2.3.1.180). Catalysed by 3-oxoacyl-[acyl-carrier-protein] synthase III: fabHB (BBR47_18270), BBR47_25830, fabHA (BBR47_36270), BBR47_46770.

Proline metabolism (module M00972, complete in this genome):
1) L-Ornithine <=> L-Glutamate 5-semialdehyde. L-Ornithine + 2-Oxoglutarate <=> L-Glutamate 5-semialdehyde + L-Glutamate (R00667, EC 2.6.1.13). Catalysed by ornithine--oxo-acid transaminase: rocD (BBR47_22460).
2) L-Glutamate 5-semialdehyde <=> (S)-1-Pyrroline-5-carboxylate. L-Glutamate 5-semialdehyde <=> (S)-1-Pyrroline-5-carboxylate + H2O (R03314). Non-enzymatic.
3) (S)-1-Pyrroline-5-carboxylate <=> L-Proline. L-Proline + NAD+ <=> (S)-1-Pyrroline-5-carboxylate + NADH + H+ (R01248, EC 1.5.1.2). Catalysed by pyrroline-5-carboxylate reductase: proC (BBR47_49060). Alternatively: L-Proline + NADP+ <=> (S)-1-Pyrroline-5-carboxylate + NADPH + H+ (R01251, EC 1.5.1.2). Catalysed by pyrroline-5-carboxylate reductase: proC.
4) L-Proline <=> (S)-1-Pyrroline-5-carboxylate. L-Proline + Quinone <=> (S)-1-Pyrroline-5-carboxylate + Hydroquinone (R01253, EC 1.5.5.2). Catalysed by proline dehydrogenase: yusM (BBR47_09250), BBR47_50320.

Thiamine salvage pathway, HMP/HET => TMP (module M00899, complete in this genome):
1) 5-(2-Hydroxyethyl)-4-methylthiazole <=> 4-Methyl-5-(2-phosphooxyethyl)thiazole. ATP + 5-(2-Hydroxyethyl)-4-methylthiazole <=> ADP + 4-Methyl-5-(2-phosphooxyethyl)thiazole (R04448, EC 2.7.1.50). Catalysed by hydroxyethylthiazole kinase: thiM (BBR47_39270).
2) New starting compound: 4-Amino-5-hydroxymethyl-2-methylpyrimidine <=> 4-Amino-2-methyl-5-(phosphooxymethyl)pyrimidine. ATP + 4-Amino-5-hydroxymethyl-2-methylpyrimidine <=> ADP + 4-Amino-2-methyl-5-(phosphooxymethyl)pyrimidine (R03471, EC 2.7.1.49). Catalysed by hydroxymethylpyrimidine/phosphomethylpyrimidine kinase: thiD (BBR47_21230).
3) 4-Amino-2-methyl-5-(phosphooxymethyl)pyrimidine <=> 4-Amino-5-hydroxymethyl-2-methylpyrimidine diphosphate. ATP + 4-Amino-2-methyl-5-(phosphooxymethyl)pyrimidine <=> ADP + 4-Amino-5-hydroxymethyl-2-methylpyrimidine diphosphate (R04509, EC 2.7.4.7). Catalysed by hydroxymethylpyrimidine/phosphomethylpyrimidine kinase: thiD.
4) 4-Amino-5-hydroxymethyl-2-methylpyrimidine diphosphate + 4-Methyl-5-(2-phosphooxyethyl)thiazole <=> Thiamin monophosphate. 4-Amino-5-hydroxymethyl-2-methylpyrimidine diphosphate + 4-Methyl-5-(2-phosphooxyethyl)thiazole <=> Diphosphate + Thiamin monophosphate (R03223, EC 2.5.1.3). Catalysed by thiamine-phosphate pyrophosphorylase: thiE (BBR47_32220).

C10-C20 isoprenoid biosynthesis, bacteria (module M00364, complete in this genome):
1) Dimethylallyl diphosphate + Isopentenyl diphosphate <=> Geranyl diphosphate. Dimethylallyl diphosphate + Isopentenyl diphosphate <=> Diphosphate + Geranyl diphosphate (R01658, EC 2.5.1.1). Catalysed by geranylgeranyl diphosphate synthase, type II: ispA (BBR47_23400).
2) Geranyl diphosphate + Isopentenyl diphosphate <=> trans,trans-Farnesyl diphosphate. Geranyl diphosphate + Isopentenyl diphosphate <=> Diphosphate + trans,trans-Farnesyl diphosphate (R02003, EC 2.5.1.10). Catalysed by geranylgeranyl diphosphate synthase, type II: ispA.
3) trans,trans-Farnesyl diphosphate + Isopentenyl diphosphate <=> Geranylgeranyl diphosphate. trans,trans-Farnesyl diphosphate + Isopentenyl diphosphate <=> Diphosphate + Geranylgeranyl diphosphate (R02061, EC 2.5.1.29). Catalysed by geranylgeranyl diphosphate synthase, type II: ispA.

Proline biosynthesis, glutamate => proline (module M00015, complete in this genome):
1) L-Glutamate <=> L-Glutamyl 5-phosphate. ATP + L-Glutamate <=> ADP + L-Glutamyl 5-phosphate (R00239, EC 2.7.2.11). Catalysed by glutamate 5-kinase: proB (BBR47_49040).
2) L-Glutamyl 5-phosphate <=> L-Glutamate 5-semialdehyde. L-Glutamate 5-semialdehyde + Orthophosphate + NADP+ <=> L-Glutamyl 5-phosphate + NADPH + H+ (R03313, EC 1.2.1.41). Catalysed by glutamate-5-semialdehyde dehydrogenase: proA (BBR47_49050).
3) L-Glutamate 5-semialdehyde <=> (S)-1-Pyrroline-5-carboxylate. L-Glutamate 5-semialdehyde <=> (S)-1-Pyrroline-5-carboxylate + H2O (R03314). Non-enzymatic.
4) (S)-1-Pyrroline-5-carboxylate <=> L-Proline. Reaction R01251 (proC), as in step 3 of module M00972.

Pyruvate oxidation, pyruvate => acetyl-CoA (module M00307, complete in this genome):
1) Pyruvate + Thiamin diphosphate => 2-(alpha-Hydroxyethyl)thiamine diphosphate. Pyruvate + Thiamin diphosphate <=> 2-(alpha-Hydroxyethyl)thiamine diphosphate + CO2 (R00014, EC 1.2.4.1, 2.2.1.6). Catalysed by pyruvate dehydrogenase E1 component subunit alpha: pdhA (BBR47_32980); pyruvate dehydrogenase E1 component subunit beta: pdhB (BBR47_32970); acetolactate synthase I/II/III large subunit: ilvB; acetolactate synthase I/III small subunit: ilvH.
2) 2-(alpha-Hydroxyethyl)thiamine diphosphate + Enzyme N6-(lipoyl)lysine <=> [Dihydrolipoyllysine-residue acetyltransferase] S-acetyldihydrolipoyllysine + Thiamin diphosphate (R03270, EC 1.2.4.1). Catalysed by pyruvate dehydrogenase E1 component subunit alpha: pdhA; pyruvate dehydrogenase E1 component subunit beta: pdhB.
3) [Dihydrolipoyllysine-residue acetyltransferase] S-acetyldihydrolipoyllysine => Acetyl-CoA + Enzyme N6-(dihydrolipoyl)lysine. Acetyl-CoA + Enzyme N6-(dihydrolipoyl)lysine <=> CoA + [Dihydrolipoyllysine-residue acetyltransferase] S-acetyldihydrolipoyllysine (R02569, EC 2.3.1.12). Catalysed by pyruvate dehydrogenase E2 component (dihydrolipoyllysine-residue acetyltransferase): pdhC (BBR47_32960), acoC (BBR47_51560).
Alternative to steps 1-3: Pyruvate <=> Acetyl-CoA. Pyruvate + CoA + NAD+ <=> Acetyl-CoA + CO2 + NADH + H+ (R00209, EC 1.2.1.104). Catalysed by pyruvate dehydrogenase E1 component subunit alpha: pdhA; pyruvate dehydrogenase E1 component subunit beta: pdhB; dihydrolipoyl dehydrogenase: lpd, BBR47_27590, BBR47_30010, pdhD, acoL; pyruvate dehydrogenase E2 component (dihydrolipoyllysine-residue acetyltransferase): pdhC, acoC. Alternatively: 2 Reduced ferredoxin + Acetyl-CoA + CO2 + 2 H+ <=> 2 Oxidized ferredoxin + Pyruvate + CoA (R01196, EC 1.2.7.11). Catalysed by 2-oxoglutarate/2-oxoacid ferredoxin oxidoreductase subunit alpha: BBR47_33900; 2-oxoglutarate/2-oxoacid ferredoxin oxidoreductase subunit beta: BBR47_33890.
4) Enzyme N6-(dihydrolipoyl)lysine <=> Enzyme N6-(lipoyl)lysine. Reaction R07618 (lpd, BBR47_27590, BBR47_30010, pdhD, acoL), as in step 6 of module M00009.

Phosphatidylethanolamine (PE) biosynthesis, PA => PS => PE (module M00093, complete in this genome):
1) Phosphatidate <=> CDP-diacylglycerol. CTP + Phosphatidate <=> Diphosphate + CDP-diacylglycerol (R01799, EC 2.7.7.41). Catalysed by phosphatidate cytidylyltransferase: cdsA (BBR47_34430).
2) CDP-diacylglycerol <=> Phosphatidylserine. CDP-diacylglycerol + L-Serine <=> CMP + Phosphatidylserine (R01800, EC 2.7.8.8). Catalysed by CDP-diacylglycerol---serine O-phosphatidyltransferase: BBR47_01910.
3) Phosphatidylserine <=> Phosphatidylethanolamine. Phosphatidylserine <=> Phosphatidylethanolamine + CO2 (R02055, EC 4.1.1.65). Catalysed by phosphatidylserine decarboxylase: psd (BBR47_06920).

Arginine biosynthesis, ornithine => arginine (module M00844, complete in this genome):
1) Carbamoyl phosphate + L-Ornithine <=> L-Citrulline. Carbamoyl phosphate + L-Ornithine <=> Orthophosphate + L-Citrulline (R01398, EC 2.1.3.3). Catalysed by ornithine carbamoyltransferase: argF (BBR47_52980).
2) L-Citrulline + L-Aspartate <=> N-(L-Arginino)succinate. ATP + L-Citrulline + L-Aspartate <=> AMP + Diphosphate + N-(L-Arginino)succinate (R01954, EC 6.3.4.5). Catalysed by argininosuccinate synthase: argG (BBR47_52920).
3) N-(L-Arginino)succinate <=> L-Arginine + Fumarate. N-(L-Arginino)succinate <=> Fumarate + L-Arginine (R01086, EC 4.3.2.1). Catalysed by argininosuccinate lyase: BBR47_45250, BBR47_51920, argH (BBR47_52910).

Lipoic acid biosynthesis, animals and bacteria, octanoyl-ACP => dihydrolipoyl-H => dihydrolipoyl-E2 (module M00883, complete in this genome):
1) Octanoyl-[acp] <=> [Glycine cleavage system H]-N6-octanoyl-L-lysine. Octanoyl-[acp] + Glycine cleavage system H <=> [Glycine cleavage system H]-N6-octanoyl-L-lysine + Acyl-carrier protein (R12428, EC 2.3.1.181). Catalysed by lipoyl(octanoyl) transferase: yqhM (BBR47_23010).
2) [Glycine cleavage system H]-N6-octanoyl-L-lysine <=> Dihydrolipoylprotein. [Glycine cleavage system H]-N6-octanoyl-L-lysine + [Fe-S] cluster scaffold protein carrying a [4Fe-4S]2+ cluster + 2 S-Adenosyl-L-methionine + 2 Reduced [2Fe-2S] ferredoxin + 8 H+ <=> Dihydrolipoylprotein + [Fe-S] cluster scaffold protein + 2 Hydrogen sulfide + 4 Fe2+ + 2 L-Methionine + 2 5'-Deoxyadenosine + 2 Oxidized [2Fe-2S] ferredoxin (R12424, EC 2.8.1.8). Catalysed by lipoyl synthase: lipA (BBR47_48010).
3) Dihydrolipoylprotein <=> Enzyme N6-(dihydrolipoyl)lysine. Dihydrolipoylprotein + Lipoyl-carrier protein E2 <=> Glycine cleavage system H + Enzyme N6-(dihydrolipoyl)lysine (R12432, EC 2.3.1.204). Catalysed by lipoyl-[GcvH]:protein N-lipoyltransferase: BBR47_33820.

Staphylopine biosynthesis, L-histidine => staphylopine (module M00949, complete in this genome):
1) L-Histidine <=> D-Histidine (R12313, EC 5.1.1.24). Catalysed by histidine racemase: BBR47_28200.
2) D-Histidine <=> (2S)-2-Amino-4-{[(1R)-1-carboxy-2-(1H-imidazol-4-yl)ethyl]amino}butanoate. S-Adenosyl-L-methionine + D-Histidine <=> (2S)-2-Amino-4-{[(1R)-1-carboxy-2-(1H-imidazol-4-yl)ethyl]amino}butanoate + 5'-Methylthioadenosine (R12341, EC 2.5.1.152). Catalysed by histidine 2-aminobutanoyltransferase: BBR47_28210.
3) (2S)-2-Amino-4-{[(1R)-1-carboxy-2-(1H-imidazol-4-yl)ethyl]amino}butanoate <=> Staphylopine. Staphylopine + NADP+ + H2O <=> (2S)-2-Amino-4-{[(1R)-1-carboxy-2-(1H-imidazol-4-yl)ethyl]amino}butanoate + Pyruvate + NADPH + H+ (R12237, EC 1.5.1.52). Catalysed by staphylopine/pseudopaline/yersinopine dehydrogenase: BBR47_28220.

GDP-Man biosynthesis, Fru-6P => GDP-Man (module M01000, complete in this genome):
1) D-Fructose 6-phosphate <=> D-Mannose 6-phosphate. D-Mannose 6-phosphate <=> D-Fructose 6-phosphate (R00772, EC 5.3.1.8). Catalysed by glucose/mannose-6-phosphate isomerase: pgi.
2) D-Mannose 6-phosphate <=> D-Mannose 1-phosphate (R01818, EC 5.4.2.8). Catalysed by mannose-1-phosphate guanylyltransferase / phosphomannomutase: BBR47_37850.
3) D-Mannose 1-phosphate <=> GDP-mannose. GTP + D-Mannose 1-phosphate <=> Diphosphate + GDP-mannose (R00885, EC 2.7.7.13). Catalysed by mannose-1-phosphate guanylyltransferase: manC (BBR47_17450); mannose-1-phosphate guanylyltransferase / phosphomannomutase: BBR47_37850.

GDP-D-Rha biosynthesis, GDP-Man => GDP-D-Rha (module M01018, complete in this genome):
1) GDP-mannose <=> GDP-4-dehydro-6-deoxy-D-mannose. GDP-mannose <=> GDP-4-dehydro-6-deoxy-D-mannose + H2O (R00888, EC 4.2.1.47). Catalysed by GDPmannose 4,6-dehydratase: gmd (BBR47_17580).
2) GDP-4-dehydro-6-deoxy-D-mannose <=> GDP-6-deoxy-D-mannose. GDP-6-deoxy-D-mannose + NAD+ <=> GDP-4-dehydro-6-deoxy-D-mannose + NADH + H+ (R03397, EC 1.1.1.281). Catalysed by GDP-4-dehydro-6-deoxy-D-mannose reductase: BBR47_17540. Alternatively: GDP-6-deoxy-D-mannose + NADP+ <=> GDP-4-dehydro-6-deoxy-D-mannose + NADPH + H+ (R03399, EC 1.1.1.281). Catalysed by GDP-4-dehydro-6-deoxy-D-mannose reductase: BBR47_17540.

Cysteine biosynthesis, serine => cysteine (module M00021, complete in this genome):
1) L-Serine <=> O-Acetyl-L-serine. L-Serine + Acetyl-CoA <=> O-Acetyl-L-serine + CoA (R00586, EC 2.3.1.30). Catalysed by serine O-acetyltransferase: cysE (BBR47_01970).
2) O-Acetyl-L-serine + Hydrogen sulfide <=> L-Cysteine. O-Acetyl-L-serine + Hydrogen sulfide <=> L-Cysteine + Acetate (R00897, EC 2.5.1.47). Catalysed by cysteine synthase: cysK (BBR47_01700), ytkP (BBR47_17210).

Phosphate acetyltransferase-acetate kinase pathway, acetyl-CoA => acetate (module M00579, complete in this genome):
1) Acetyl-CoA <=> Acetyl phosphate. Acetyl-CoA + Orthophosphate <=> CoA + Acetyl phosphate (R00230, EC 2.3.1.8). Catalysed by putative phosphotransacetylase: BBR47_56230.
2) Acetyl phosphate <=> Acetate. ATP + Acetate <=> ADP + Acetyl phosphate (R00315, EC 2.7.2.1). Catalysed by acetate kinase: ackA (BBR47_49500).

UDP-GlcA/GalA biosynthesis, UDP-Glc => UDP-GlcA => UDP-GalA (module M00999, complete in this genome):
1) UDP-glucose <=> UDP-glucuronate. UDP-glucose + H2O + 2 NAD+ <=> UDP-glucuronate + 2 NADH + 2 H+ (R00286, EC 1.1.1.22). Catalysed by UDPglucose 6-dehydrogenase: ywqF (BBR47_25230).
2) UDP-glucuronate <=> UDP-D-galacturonate (R01385, EC 5.1.3.6). Catalysed by UDP-glucuronate 4-epimerase: BBR47_42600.

UDP-ManNAcA biosynthesis, UDP-GlcNAc => UDP-ManNAcA (module M01014, complete in this genome):
1) UDP-N-acetyl-alpha-D-glucosamine <=> UDP-N-acetyl-D-mannosamine (R00420, EC 5.1.3.14). Catalysed by UDP-N-acetylglucosamine 2-epimerase (non-hydrolysing): mnaA (BBR47_54670).
2) UDP-N-acetyl-D-mannosamine <=> UDP-N-acetyl-D-mannosaminouronate. UDP-N-acetyl-D-mannosamine + 2 NAD+ + H2O <=> UDP-N-acetyl-D-mannosaminouronate + 2 NADH + 2 H+ (R03317, EC 1.1.1.336). Catalysed by UDP-N-acetyl-D-mannosaminuronic acid dehydrogenase: BBR47_16470.

beta-Oxidation (module M00087, partly present):
1) Palmitoyl-CoA <=> trans-Hexadec-2-enoyl-CoA. Reaction R01279. No gene is listed for this step.
2) trans-Hexadec-2-enoyl-CoA <=> (S)-3-Hydroxyhexadecanoyl-CoA. (S)-3-Hydroxyhexadecanoyl-CoA <=> trans-Hexadec-2-enoyl-CoA + H2O (R04738, EC 4.2.1.17). Catalysed by enoyl-CoA hydratase: paaF (BBR47_50020); enoyl-CoA hydratase: fadB (BBR47_16690).
3) (S)-3-Hydroxyhexadecanoyl-CoA <=> 3-Oxopalmitoyl-CoA. (S)-3-Hydroxyhexadecanoyl-CoA + NAD+ <=> 3-Oxopalmitoyl-CoA + NADH + H+ (R04737, EC 1.1.1.35). Catalysed by 3-hydroxyacyl-CoA dehydrogenase: fadN (BBR47_48990).
4) 3-Oxopalmitoyl-CoA <=> Tetradecanoyl-CoA + Acetyl-CoA. Tetradecanoyl-CoA + Acetyl-CoA <=> CoA + 3-Oxopalmitoyl-CoA (R03991, EC 2.3.1.16). Catalysed by acetyl-CoA acyltransferase: fadA (BBR47_48980).
5) Tetradecanoyl-CoA <=> trans-Tetradec-2-enoyl-CoA. Reaction R03990. No gene is listed for this step.
6) trans-Tetradec-2-enoyl-CoA <=> (S)-3-Hydroxytetradecanoyl-CoA. (S)-3-Hydroxytetradecanoyl-CoA <=> trans-Tetradec-2-enoyl-CoA + H2O (R04740, EC 4.2.1.17). Catalysed by enoyl-CoA hydratase: paaF; enoyl-CoA hydratase: fadB.
7) (S)-3-Hydroxytetradecanoyl-CoA <=> 3-Oxotetradecanoyl-CoA. (S)-3-Hydroxytetradecanoyl-CoA + NAD+ <=> 3-Oxotetradecanoyl-CoA + NADH (R04739, EC 1.1.1.35). Catalysed by 3-hydroxyacyl-CoA dehydrogenase: fadN.
8) 3-Oxotetradecanoyl-CoA <=> Lauroyl-CoA + Acetyl-CoA. Lauroyl-CoA + Acetyl-CoA <=> CoA + 3-Oxotetradecanoyl-CoA (R03858, EC 2.3.1.16). Catalysed by acetyl-CoA acyltransferase: fadA.
9) Lauroyl-CoA <=> 2-trans-Dodecenoyl-CoA. Reaction R03857. No gene is listed for this step.
10) 2-trans-Dodecenoyl-CoA <=> (S)-3-Hydroxydodecanoyl-CoA. (S)-3-Hydroxydodecanoyl-CoA <=> 2-trans-Dodecenoyl-CoA + H2O (R04170, EC 4.2.1.17). Catalysed by enoyl-CoA hydratase: paaF; enoyl-CoA hydratase: fadB.
